EMBL GEMs Rubrobacter radiotolerans RSPS 4: Galactose metabolism
Organism: Rubrobacter radiotolerans RSPS 4
3 reactions and 1 gene.
The model file names no subsystems; reactions are grouped by the subsystem or pathway that their identifiers have in BiGG, VMH, KEGG or MetaCyc, so a group may be only a fragment of its pathway.

reaction | equation | compartment | EC | gene rule | PMID
Galactose 1 phosphate uridylyltransferase | Alpha-D-Galactose 1-phosphate + H+ + UTP <=> Diphosphate + UDPgalactose | cytosol | 2.7.7.64 | WP_038682161.1 | -
Beta-glucuronidase (tryptophanyl) | H2O + Tryptophanyl-beta-D-glucuronide => D-Glucuronate + H+ + L-Tryptophan | cytosol | - | - | -
Glucuronosyltransferase (tryptophanyl) | L-Tryptophan + UDP-D-glucuronate <=> UDP + Tryptophanyl-beta-D-glucuronide | cytosol | - | - | -